1314.999 (emmamglass/PATHGENN), a genome-scale metabolic model of Streptococcus pyogenes: subsystems with one or two reactions
The model file names no subsystems; reactions are grouped by the subsystem or pathway that their identifiers have in BiGG, VMH, KEGG or MetaCyc, so a group may be only a fragment of its pathway.
Identifiers like iva:Isova_2221 are KEGG genes, often of other species, which seem to stand in for this genome's matching genes.

1. Adenylyl-Molybdopterin:Molybdate Molybdate Transferase (Amp-Forming), EC 2.10.1.1
   H+ + Molybdate + 5'-O-{[({[(5aR,8R,9aR)-2-amino-4-oxo-6-sulfanyl-7-sulfido-3,5,5a,8,9a,10-hexahydro-4H-pyrano[3,2-g]pteridin-8-yl]methoxy}phosphinato)oxy]phosphinato}adenosine <-> Mo-molybdopterin + H2O + AMP  (cytosol)
   Genes: iva:Isova_2221 or aai:AARI_04680
Subsystem: molybdenum cofactor biosynthesis

1. Glu-Trna(Gln):L-Glutamine Amido-Ligase(Adp-Forming), EC 6.3.5.7
   ATP + L-Glutamine + Glu-tRNA(Gln) + H2O <-> ADP + Phosphate + L-Glutamate + Gln-tRNA(Gln) + H+  (cytosol)
   Genes: spi:MGAS10750_Spy1568 or spg:SpyM3_1539 or spb:M28_Spy1496
2. Asp-tRNA(Asn):L-glutamine amido-ligase (ADP-forming), EC 6.3.5.6
   Asn-tRNA(Asn) + ADP + Phosphate + L-Glutamate + 2 H+ <-> Asp-tRNA(Asn) + H2O + ATP + L-Glutamine  (cytosol)
   Genes: spi:MGAS10750_Spy1568 or spg:SpyM3_1539 or spb:M28_Spy1496
Subsystem: Aminoacyl-tRNA biosynthesis

1. ATP:carbamate phosphotransferase, EC 2.7.2.2
   Carbamate + ATP <-> ADP + Carbamoylphosphate  (cytosol)
   Genes: ctc:CTC_01706 or spj:MGAS2096_Spy0711 or haxi:HAALTHF_04080n or spy:SPy_0833 or spb:M28_Spy1208
2. ethylnitronate:oxygen 2-oxidoreductase (nitrite-forming), EC 1.13.12.16
   Ethylnitronate + O2 + H+ + FMNH2 <-> Nitrite + H2O + FMN + Acetaldehyde  (cytosol)
   Genes: amij:EQM06_11510 or abut:Ami103574_14870
Subsystem: Nitrogen metabolism

1. Complex_II, EC 1.3.5.1
   Succinate + Q <-> Fumarate + QH2  (cytosol)
   Genes: kin:AB182_14430
Subsystem: Citrate cycle (TCA cycle)

1. rxn04482
   FMN + (S)-4-Hydroxymandelate <-> FMNH2 + 4-Hydroxybenzoylformate  (cytosol)
   Genes: noe:CLI64_13360
Subsystem: Biosynthesis of vancomycin group antibiotics

1. Atp:3'-Dephospho-Coa 5-Triphosphoribosyltransferase, EC 2.4.2.52, 2.7.8.25
   Dephospho-CoA + ATP <-> 2'-(5''-triphosphoribosyl)-3'-dephospho-CoA + Adenine  (cytosol)
   Genes: auh:AWM75_07060 or lpse:FGL85_07390 or spy:SPy_1178
Subsystem: citrate lyase activation

1. Glutathione: 15-HPETE oxidoreductase, EC 1.11.1.9
   15(S)-HPETE + 2 GSH -> Oxidized glutathione + 15(S)-HETE + H2O  (cytosol)
   Genes: stg:MGAS15252_0529 or hyz:AXW84_14840 or soz:Spy49_0511c
2. Glutathione: 5-HPETE oxidoreductase, EC 1.11.1.9
   5(S)-HPETE + 2 GSH -> 5-HETE + H2O + Oxidized glutathione  (cytosol)
   Genes: stg:MGAS15252_0529 or hyz:AXW84_14840 or soz:Spy49_0511c
Subsystem: Arachidonic acid metabolism

1. Alcohol:Nad+ Oxidoreductase, EC 1.1.1.1
   (2-Naphthyl)methanol + NAD <-> 2-Naphthaldehyde + NADH + H+  (cytosol)
   Genes: spa:M6_Spy0088 or sph:MGAS10270_Spy0043 or cac:CA_C3375 or std:SPPN_10495
2. 1-Hydroxymethylnaphthalene:Nad+ Oxidoreductase, EC 1.1.1.1
   1-Naphthalenemethanol + NAD <-> 1-Naphthaldehyde + NADH + H+  (cytosol)
   Genes: spa:M6_Spy0088 or sph:MGAS10270_Spy0043 or cac:CA_C3375 or std:SPPN_10495
Subsystem: Naphthalene degradation

1. 3,4-Dihydroxyphenylglycolaldehyde Reductase, EC 1.1.1.1
   3,4-Dihydroxymandelaldehyde + NADH + H+ <-> 3,4-Dihydroxyphenylethyleneglycol + NAD  (cytosol)
   Genes: spa:M6_Spy0088 or sph:MGAS10270_Spy0043 or cac:CA_C3375 or std:SPPN_10495
Subsystem: Tyrosine metabolism

1. CTP:3-deoxy-D-manno-octulosonate cytidylyltransferase, EC 2.7.7.38
   KDO + CTP -> CMP-KDO + PPi + H+  (cytosol)
   Genes: lyj:FKV23_08795
Subsystem: Lipopolysaccharide biosynthesis

1. Acetate Kinase (Ec:2.7.2.1), EC 2.7.2.15
   ATP + Acetate <-> Acetylphosphate + ADP  (cytosol)
   Genes: spy:SPy_0109 or achr:C2U31_11105
2. Acetyl-Coa:Phosphate Acetyltransferase, EC 2.3.1.8
   Phosphate + Acetyl-CoA <-> CoA + Acetylphosphate  (cytosol)
   Genes: sps:SPs0988
Subsystem: Taurine and hypotaurine metabolism

1. Retinol Dehydrogenase, EC 1.1.1.1, 1.1.1.105
   Retinol + NAD <-> Retinal + NADH + H+  (cytosol)
   Genes: sph:MGAS10270_Spy0043 or cac:CA_C3375 or std:SPPN_10495 or anp:FK178_02555
Subsystem: Retinol metabolism

1. rxn07573, EC 1.1.1.-
   3-Oxostearoyl-CoA + NADPH + H+ <-> 3-Hydroxystearoyl-CoA + NADP  (cytosol)
   Genes: spy:SPy_1749 or spb:M28_Spy0348
Subsystem: Biosynthesis of unsaturated fatty acids

1. epsilon-Caprolactone lactonohydrolase, EC 3.1.1.-, 3.1.1.17
   2-Oxepanone + H2O -> 6-Hydroxyhexanoate + H+  (cytosol)
   Genes: sequ:Q426_07040 or spz:M5005_Spy1069
Subsystem: Caprolactam degradation

1. Sulfatide sulfohydrolase, EC 3.1.6.1, 3.1.6.8
   Sulfatide + H2O <-> Cerebroside + Sulfate + H+  (cytosol)
   Genes: vir:X953_15095
2. R06099, EC 3.2.1.23
   LacCer + H2O <-> alpha-D-Galactose + Glucocerebroside  (cytosol)
   Genes: soz:Spy49_1226c
Subsystem: Sphingolipid metabolism

1. Estrone 3-sulfate sulfohydrolase, EC 3.1.6.1, 3.1.6.2
   Estrone 3-sulfate + H2O -> Estrone + Sulfate + H+  (cytosol)
   Genes: vir:X953_15095
Subsystem: Steroid hormone biosynthesis

1. 2-Aminomuconate Aminohydrolase, EC 3.5.99.5
   o-Aminomuconate + H2O -> 4-Oxalocrotonate + NH3  (cytosol)
   Genes: lyt:DWG18_05825
2. Indole Acetamide Hydrolase, EC 3.5.1.4
   Indole-3-acetamide + H2O -> Indoleacetate + NH3  (cytosol)
   Genes: lagg:B0E33_10030 or sph:MGAS10270_Spy0763 or vei:Veis_0353
Subsystem: Tryptophan metabolism

1. rxn07486, EC 2.7.1.69
   L-Ascorbate + Protein N-pros-phosphohistidine <-> L-Ascorbate 6-phosphate + Protein histidine  (cytosol)
   Genes: spy:SPy_0176 or spb:M28_Spy0146 or pih:UB51_09680 or sdc:SDSE_0268 or spy:SPy_1950 or spj:MGAS2096_Spy1687 or spy:SPy_0175 or vpn:A21D_03954
2. L-ascorbate 6-phosphate lactonase, EC 3.1.1.-
   H2O + L-Ascorbate 6-phosphate <-> 3-keto-L-gulonate-6-phosphate  (cytosol)
   Genes: spy:SPy_0182
Subsystem: Ascorbate and aldarate metabolism

1. Pyruvate Dehydrogenase, EC 1.2.1.-, 1.2.1.M10, 1.2.4.1
   NAD + CoA + Pyruvate <-> NADH + CO2 + Acetyl-CoA  (cytosol)
   Genes: sds:SDEG_1249 or sds:SDEG_1246 or spm:spyM18_1009 or sda:GGS_1131
Subsystem: pyruvate fermentation to acetate and lactate I

1. Acrylamidase, EC 3.5.1.4
   Acrylamide + H2O -> Acrylate + NH3  (cytosol)
   Genes: lagg:B0E33_10030 or sph:MGAS10270_Spy0763 or vei:Veis_0353
2. rxn03704, EC 1.13.11.2
   3-Vinylcatechol + O2 -> 2-Hydroxy-6-oxoocta-2,4,7-trienoate + H+  (cytosol)
   Genes: stg:MGAS15252_1632 or too:C7K38_03785
Subsystem: Styrene degradation

1. 2-Oxoglutarate dehydrogenase complex, EC 1.2.1.M9, 1.2.4.2, 1.8.1.4
   NAD + CoA + 2-Oxoglutarate <-> Succinyl-CoA + NADH + CO2  (cytosol)
   Genes: sds:SDEG_1246
Subsystem: superpathway of cytosolic glycolysis (plants), pyruvate dehydrogenase and TCA cycle

1. 1-deoxy-1-imino-D-erythrose 4-phosphate synthase, EC 2.2.1.1
   Aminofructose 6-phosphate + ribose-5-phosphate <-> Iminoerythrose 4-phosphate + Sedoheptulose7-phosphate  (cytosol)
   Genes: apv:Apar_0129 or spa:M6_Spy1423
Subsystem: Biosynthesis of ansamycins

1. Transketolase, Putative, EC 2.2.1.1
   D-fructose-6-phosphate + Glyceraldehyde3-phosphate <-> D-Xylulose5-phosphate + D-Erythrose4-phosphate  (cytosol)
   Genes: apv:Apar_0129 or spa:M6_Spy1423
2. Sedoheptulose 1,7-Bisphosphate D-Glyceraldehyde-3-Phosphate-Lyase, EC 4.1.2.-, 4.1.2.13
   Glycerone-phosphate + D-Erythrose4-phosphate <-> Sedoheptulose 1,7-bisphosphate  (cytosol)
   Genes: spy:SPy_1889
Subsystem: Carbon fixation in photosynthetic organisms

1. Butanoyl-CoA:acetoacetate CoA-transferase, EC 2.8.3.9
   Acetoacetate + Butyryl-CoA <-> Butyrate + Acetoacetyl-CoA  (cytosol)
   Genes: spy:SPy_0142 or spg:SpyM3_0109 or sph:MGAS10270_Spy1463 or stg:MGAS15252_1241
2. glutarate-semialdehyde:NAD+ oxidoreductase, EC 1.2.1.20
   5-Oxopentanoate + H2O + NAD <-> Glutarate + NADH + 2 H+  (cytosol)
   Genes: stg:MGAS15252_0813
Subsystem: Lysine degradation

1. GDPmannose:dolichyl-phosphate O-beta-D-mannosyltransferase, EC 2.4.1.83
   GDP-mannose + Dolichyl phosphate + H+ <-> Dolichyl phosphate D-mannose + GDP  (cytosol)
   Genes: msub:BK009_05120 or siy:YG5714_2253 or asul:DFR86_08070 or psf:PSE_3520
Subsystem: N-Glycan biosynthesis

1. 3-Ketolactose Hydrolase, EC 3.2.1.23
   3-Ketolactose + H2O <-> 3-Keto-beta-D-galactose + beta-D-Glucose  (cytosol)
   Genes: soz:Spy49_1226c
Subsystem: lactose degradation II

1. (R)-Prunasin beta-D-glucohydrolase, EC 3.2.1.118
   H2O + (R)-Prunasin <-> Mandelonitrile + ALPHA-D-GLUCOSE  (cytosol)
   Genes: noa:BKM31_32915 or spy:SPy_1599
2. amygdalin beta-glucosidase, EC 3.2.1.117
   (R)-Prunasin + ALPHA-D-GLUCOSE <-> (R)-Amygdalin + H2O  (cytosol)
   Genes: noa:BKM31_32915 or spy:SPy_1599
Subsystem: Cyanoamino acid metabolism

1. Beta-D-Glucosyl-2-Coumarinate Glucohydrolase, EC 3.2.1.21
   beta-D-Glucosyl-2-coumarinate + H2O <-> 2-Coumarinate + beta-D-Glucose  (cytosol)
   Genes: noa:BKM31_32915 or spy:SPy_1599
2. S-Adenosyl-L-Methionine:Caffeoyl-Coa 3-O-Methyltransferase, EC 2.1.1.104
   5-Hydroxyferuloyl-CoA + S-Adenosyl-L-methionine <-> Sinapoyl-CoA + S-Adenosyl-homocysteine + H+  (cytosol)
   Genes: bsto:C0V70_03435
Subsystem: Phenylpropanoid biosynthesis

1. Valine--Pyruvate Aminotransferase, EC 2.6.1.66
   Pyruvate + L-Valine <-> L-Alanine + 3-Methyl-2-oxobutanoate  (cytosol)
   Genes: mbl:AAX09_05510 or lrn:CMV25_06685 or sph:MGAS10270_Spy1581
Subsystem: Valine, leucine and isoleucine biosynthesis

1. 3-Hydroxypropionyl-CoA hydro-lyase, EC 4.2.1.116, 4.2.1.17
   3-Hydroxypropanoyl-CoA <-> Acrylyl-CoA + H2O  (cytosol)
   Genes: dex:HWD60_13890
Subsystem: beta-Alanine metabolism

1. Atech2, EC 4.2.1.119, 4.2.1.17, 4.2.1.55
   3-Hydroxybutanoyl-CoA <-> H2O + Crotonyl-CoA  (cytosol)
   Genes: dex:HWD60_13890
Subsystem: unsaturated, even numbered fatty acid beta-oxidation

1. ATP:lipoate adenylyltransferase, EC 2.7.7.63
   (R)-Lipoic acid + ATP -> PPi + Lipoyl-AMP  (cytosol)
   Genes: plh:VT85_09320 or sph:MGAS10270_Spy0875 or spm:spyM18_1166
2. rxn07585, EC 2.7.7.63
   Lipoyl-AMP + Apoprotein <-> Protein N6-(lipoyl)lysine + AMP + 2 H+  (cytosol)
   Genes: plh:VT85_09320 or sph:MGAS10270_Spy0875 or spm:spyM18_1166
Subsystem: Lipoic acid metabolism

1. N-Acetyl-D-galactosaminyl-(N-acetylneuraminyl)-D-galactosyl-D- glucosylceramide N-acetylhexosaminohydrolase, EC 3.2.1.52
   GM2 + H2O <-> GM3 + N-Acetyl-beta-D-galactosamine  (cytosol)
   Genes: stv:V470_10735 or fbe:FF125_09250
Subsystem: Glycosphingolipid biosynthesis - ganglio series

1. Udp-N-Acetyl-D-Glucosamine:Undecaprenyl-Phosphate N-Acetyl-D-Glucosamine Phosphotransferase, EC 2.7.8.33
   UDP-N-acetylglucosamine + Undecaprenylphosphate <-> Undecaprenyl diphospho N-acetyl-glucosamine + UMP  (cytosol)
   Genes: spy:SPy_0282
Subsystem: enterobacterial common antigen biosynthesis

1. Phosphoenolpyruvate:glycerone phosphotransferase, EC 2.7.1.121
   Phosphoenolpyruvate + Glycerone -> Pyruvate + Glycerone-phosphate  (cytosol)
   Genes: spm:spyM18_0587 or oan:Oant_4071 or mpro:BJP34_00205 or spa:M6_Spy0461 or cai:Caci_1098 or sds:SDEG_0557
Subsystem: glycerol degradation V

1. R06113, EC 3.2.1.122, 3.2.1.93
   H2O + Trehalose 6-phosphate <-> beta-D-Glucose + beta-D-Glucose 6-phosphate  (cytosol)
   Genes: sdc:SDSE_2168
Subsystem: trehalose degradation I (low osmolarity)

1. Carbonic acid hydro-lyase, EC 4.2.1.1
   H+ + H2CO3 <-> H2O + CO2  (cytosol)
   Genes: spy:SPy_0237
Subsystem: cyanate degradation

1. O3-Acetyl-L-serine acetate-lyase (adding hydrogen sulfide), EC 2.5.1.47
   O-Acetyl-L-serine + Selenide <-> Selenocysteine + Acetate  (cytosol)
   Genes: spf:SpyM50462
Subsystem: superpathway of seleno-compound metabolism

1. RXN-9458.ce
   2 Fe2+ [extracellular] -> 2 Fe2+ [cytosol]
Subsystem: iron reduction and absorption

1. L-alanine transport via diffusion (extracellular to periplasm)
   L-Alanine [extracellular] -> L-Alanine [cytosol]
Subsystem: C4 photosynthetic carbon assimilation cycle, NAD-ME type